Nicotinate and nicotinamide metabolism in Lactobacillus sp. UMNPBX8
Subsystem of Lactobacillus sp. UMNPBX8 (Tjmoutinho/Lactobacillus), a genome-scale metabolic model of Lactobacillus sp. UMNPBX8. It holds 8 reactions and 9 genes.
The model file names no subsystems; reactions are grouped by the subsystem or pathway that their identifiers have in BiGG, VMH, KEGG or MetaCyc, so a group may be only a fragment of its pathway.

reaction | equation | compartment | EC | gene rule | PMID
Nicotinamide amidohydrolase | H2O + Nicotinamide -> NH3 + Niacin | cytosol | 3.5.1.19, 3.5.1.4 | 2042039_._3_._peg_._1145 | -
Nicotinate D-ribonucleotide:diphosphate phosphoribosyltransferase | PPi + Nicotinate ribonucleotide <-> PRPP + Niacin | cytosol | 2.4.2.11 | 2042039_._3_._peg_._2287 | -
Nicotinate-nucleotide:pyrophosphate phosphoribosyltransferase (carboxylating) | H+ + PRPP + Quinolinate -> CO2 + PPi + Nicotinate ribonucleotide | cytosol | 2.4.2.19 | 2042039_._3_._peg_._305 | -
ATP:nicotinamide-nucleotide adenylyltransferase | ATP + Nicotinate ribonucleotide <-> PPi + Deamido-NAD | cytosol | 2.7.7.1, 2.7.7.18 | (2042039_._3_._peg_._452 or 2042039_._3_._peg_._490) or (2042039_._3_._peg_._452 or 2042039_._3_._peg_._490) | -
deamido-NAD+:ammonia ligase (AMP-forming) | ATP + NH3 + Deamido-NAD -> NAD + PPi + AMP + 2 H+ | cytosol | 6.3.1.5, 6.3.5.1 | 2042039_._3_._peg_._2288 or 2042039_._3_._peg_._8 | -
ATP:N-ribosylnicotinamide 5'-phosphotransferase | ATP + N-Ribosylnicotinamide <-> ADP + H+ + Nicotinamide ribonucleotide | cytosol | 2.7.1.22 | 2042039_._3_._peg_._1265 | -
ATP:nicotinamide-nucleotide adenylyltransferase | ATP + Nicotinamide ribonucleotide <-> NAD + PPi | cytosol | 2.7.7.1, 2.7.7.18 | 2042039_._3_._peg_._452 or 2042039_._3_._peg_._490 | -
ATP:NAD+ 2'-phosphotransferase | ATP + NAD <-> NADP + ADP + H+ | cytosol | 2.7.1.23 | 2042039_._3_._peg_._2043 | -

Genes: 2042039_._3_._peg_._305, 2042039_._3_._peg_._1145, 2042039_._3_._peg_._452, 2042039_._3_._peg_._490, 2042039_._3_._peg_._2287, 2042039_._3_._peg_._1265, 2042039_._3_._peg_._2043, 2042039_._3_._peg_._2288, 2042039_._3_._peg_._8